Isoquinoline alkaloid biosynthesis in Sinorhizobium fredii USDA 257
Subsystem of Path2Models BMID000000142285, a genome-scale metabolic model of Sinorhizobium fredii USDA 257. It holds 2 reactions and 7 genes.
The model assigns no subsystems; reactions are grouped by the KEGG pathway of their KEGG reaction, so a group may be only a fragment of its pathway. Arrows are two-way because the pipeline did not curate directions.

reaction | equation | compartment | EC | gene rule | PMID
MNXR32524_i: L-tyrosine:2-oxoglutarate aminotransferase | 2-oxoglutarate + L-tyrosine zwitterion ⇌ 3-(4-hydroxyphenyl)pyruvate + L-glutamate | intracellular | 2.6.1.1, 2.6.1.5, 2.6.1.57, 2.6.1.9 | USDA257_c46530 or USDA257_c58050 or USDA257_c07800 or USDA257_c50700 or USDA257_c57070 or USDA257_p03510 or USDA257_c61570 | -
MNXR14134_i: L-Tyrosine:oxygen oxidoreductase (deaminating) | H(+) + H2O + dioxygen + L-tyrosine zwitterion ⇌ H(+) + NH4(+) + 3-(4-hydroxyphenyl)pyruvate + hydrogen peroxide | intracellular | 1.4.3.2 | USDA257_c07800 or USDA257_c46530 or USDA257_c50700 or USDA257_c57070 or USDA257_c58050 or USDA257_c61570 or USDA257_p03510 | -